AGORA2 Helicobacter pylori NQ4200: Pentose and glucuronate interconversions
Organism: Helicobacter pylori NQ4200
6 reactions and 7 genes.
Reactions are grouped by the subsystem they have in other AGORA2 strains.

1. L-arabinose isomerase (ARAI), EC 5.3.1.4
   L-arabinose ⇌ L-Ribulose  (cytoplasm)
   Genes: AYS60_RS07455

2. 2-dehydro-3-deoxygluconokinase (DDGLK), EC 2.7.1.178, 2.7.1.45
   2-Dehydro-3-deoxy-D-gluconate + ATP → 2-Dehydro-3-deoxy-D-gluconate 6-phosphate + ADP + proton  (cytoplasm)
   Genes: AYS60_RS04355

3. D ribose aldose ketose isomerase (DRIBI)
   D-ribose ⇌ D-ribulose  (cytoplasm)
   Genes: AYS60_RS05615

4. D-Galactono-1,4-lactone hydroxyacylhydrolase (GLHAH)
   gamma-D-Galactonolactone + Water ⇌ D-Galactonate + proton  (cytoplasm)
   Genes: WP_000173952.1

5. L-ribulose-5-phosphate 3-epimerase (RB5PE)
   L-Ribulose 5-phosphate ⇌ L-Xylulose 5-phosphate  (cytoplasm)
   Genes: 992024.3.1441_38.peg

6. xylose isomerase (XYLI1), EC 5.3.1.5
   aldehydo-D-xylose ⇌ D-xylulose  (cytoplasm)
   Genes: WP_000957610.1 or AYS60_RS02355